Porphyrin and chlorophyll metabolism in Xylanibacter rarus
Subsystem of 1676614.3 (emmamglass/ProbioticsAndWomensHealth), a genome-scale metabolic model of Xylanibacter rarus. It holds 23 reactions and 25 genes.
The model file names no subsystems; reactions are grouped by the subsystem or pathway that their identifiers have in BiGG, VMH, KEGG or MetaCyc, so a group may be only a fragment of its pathway.
The model names genes by KEGG entries, such as bfb:VU15_10805. These are probably homologs, not this organism's own genes.

1. L-threonine-O-3-phosphate carboxy-lyase (rxn04385_c), EC 4.1.1.81
   L-Threonine phosphate + H+ → (R)-1-Aminopropan-2-yl phosphate + CO2  (cytosol)
   Genes: bfb:VU15_10805 or dsf:UWK_02762

2. Adenosylcobinamide-Phosphate Synthase (rxn24142_c), EC 6.3.1.10
   Adenosylcobyric acid + ATP + (R)-1-Aminopropan-2-yl phosphate ⇌ ADP + Phosphate + H+ + Adenosyl cobinamide phosphate  (cytosol)
   Genes: thv:ADU37_CDS17790 or bvu:BVU_3117

3. rxn04413 (rxn04413_c), EC 2.7.1.156
   Adenosyl cobinamide + GTP ⇌ GDP + Adenosyl cobinamide phosphate + H+  (cytosol)
   Genes: bdo:EL88_09050

4. Adenosyl cobinamide phosphate guanyltransferase (rxn03537_c), EC 2.7.7.62
   GTP + Adenosyl cobinamide phosphate ⇌ Adenosylcobinamide-GDP + PPi  (cytosol)
   Genes: bdo:EL88_09050

5. Cobs (rxn19322_c), EC 2.7.8.26
   alpha-Ribazole + Adenosylcobinamide-GDP ⇌ Calomide + H+ + GMP  (cytosol)
   Genes: pru:PRU_1092

6. Atp:Cob(I)Alamin Co-Beta-Adenosyltransferase (rxn08194_c), EC 2.5.1.17
   Cbl + ATP ⇌ Calomide + Triphosphate  (cytosol)
   Genes: bvu:BVU_1468

7. ATP:cobinamide Cobeta-adenosyltransferase (rxn05029_c), EC 2.5.1.17
   Cobinamide + ATP ⇌ Triphosphate + Adenosyl cobinamide  (cytosol)
   Genes: bvu:BVU_1468

8. ATP:cob(I)yrinic acid-a,c-diamide Cobeta-adenosyltransferase (rxn03535_c), EC 2.5.1.17
   Cob(I)yrinate diamide + ATP ⇌ Adenosyl cobyrinate diamide + Triphosphate  (cytosol)
   Genes: bvu:BVU_1468

9. adenosylcobyric acid synthase (glutamine-hydrolysing) (rxn03540_c), EC 6.3.5.10
   Adenosyl cobyrinate diamide + 4 H2O + 4 ATP + 4 L-Glutamine ⇌ Adenosylcobyric acid + 4 ADP + 4 Phosphate + 4 L-Glutamate + 4 H+  (cytosol)
   Genes: bis:DXK01_017230

10. adenosylcobyric acid:(R)-1-aminopropan-2-ol ligase (ADP-forming) (rxn05054_c), EC 6.3.1.10
   1-Aminopropan-2-ol + ATP + Adenosylcobyric acid ⇌ ADP + Phosphate + H+ + Adenosyl cobinamide  (cytosol)
   Genes: thv:ADU37_CDS17790 or bvu:BVU_3117

11. Adenosyl cobinamide kinase (rxn03536_c), EC 2.7.1.156
   Adenosyl cobinamide + ATP ⇌ Adenosyl cobinamide phosphate + ADP + H+  (cytosol)
   Genes: bdo:EL88_09050

12. CobT (rxn38087_c), EC 2.4.2.21
   Dimethylbenzimidazole + Nicotinate ribonucleotide ⇌ Niacin + alpha-Ribazole 5'-phosphate + H+  (cytosol)
   Genes: haxi:HAALTHF_42550n or poc:NCTC13071_01279 or bpl:BURPS1106A_1037

13. alpha-ribazole 5-phosphate phosphatase (rxn03150_c), EC 3.1.3.73
   H2O + alpha-Ribazole 5'-phosphate → alpha-Ribazole + Phosphate  (cytosol)
   Genes: peo:AS203_09535

14. Hydroxymethylbilane hydro-lyase(cyclizing) (rxn31104_c), EC 4.2.1.75
   Hydroxymethylbilane ⇌ UroporphyrinogenIII + H2O  (cytosol)
   Genes: peo:AS203_12155 or ial:IALB_0540

15. Uroporphyrinogen Iii Decarboxylase (rxn27432_c), EC 4.1.1.37
   4 H+ + UroporphyrinogenIII → 4 CO2 + CoproporphyrinogenIII  (cytosol)
   Genes: bdo:EL88_07685

16. Coproporphyrinogen-Iii:S-Adenosyl-L-Methionine Oxidoreductase(Decarboxylating) (rxn32318_c), EC 1.3.98.3, 1.3.99.22
   CoproporphyrinogenIII + 2 S-Adenosyl-L-methionine ⇌ 2 L-Methionine + ProtoporphyrinogenIX + 2 5'-Deoxyadenosine + 2 CO2  (cytosol)
   Genes: pbt:ING2E5B_1332 or csr:Cspa_c34350

17. RXN-10642 (rxn35415_c), EC 4.1.1.37
   UroporphyrinogenI + 4 H+ → CoproporphyrinogenI + 4 CO2  (cytosol)
   Genes: bdo:EL88_07685

18. Ferroxidase, Iron Ii:Oxygen Oxidoreductase (rxn31826_c), EC 1.16.3.1
   4 Fe2+ + O2 + 4 H+ ⇌ 4 fe3 + 2 H2O  (cytosol)
   Genes: rmu:RMDY18_19480

19. S-Adenosyl-L-Methionine:Cobalt-Precorrin-5B (C1)-Methyltransferase (rxn07587_c), EC 2.1.1.195
   Cobalt-precorrin 5B + S-Adenosyl-L-methionine ⇌ Cobalt-precorrin 6 + S-Adenosyl-homocysteine + H+  (cytosol)
   Genes: fpr:FP2_02770 or fpra:CG447_11805 or pth:PTH_0951

20. S-Adenosyl-L-methionine:precorrin-3B C17-methyltransferase (rxn03513_c), EC 2.1.1.131
   Precorrin 3B + S-Adenosyl-L-methionine ⇌ Precorrin 4 + S-Adenosyl-homocysteine + 2 H+  (cytosol)
   Genes: ful:C4N20_15045

21. precorrin-3B C17-methyltransferase (rxn04047_c), EC 2.1.1.131
   Cobalt-precorrin 3 + S-Adenosyl-L-methionine ⇌ Cobalt-precorrin 4 + S-Adenosyl-homocysteine + H+  (cytosol)
   Genes: ful:C4N20_15045

22. Anaerobic Cobalt Chelatase (rxn37661_c), EC 4.99.1.3
   Co2+ + Sirohydrochlorin ⇌ Cobalt-precorrin 2 + 2 H+  (cytosol)
   Genes: kal:KALB_1452 or lgo:JCM16774_2166

23. Magnesium-protoporphyrin IX chelatase (rxn38539_c), EC 6.6.1.1
   Mg + Protoporphyrin + H2O + ATP ⇌ Mg-protoporphyrin IX + ADP + Phosphate + 3 H+  (cytosol)
   Genes: mka:MK0192

Genes: bdo:EL88_09050, bfb:VU15_10805, dsf:UWK_02762, haxi:HAALTHF_42550n, poc:NCTC13071_01279, bpl:BURPS1106A_1037, thv:ADU37_CDS17790, bvu:BVU_3117, pbt:ING2E5B_1332, csr:Cspa_c34350, peo:AS203_12155, ial:IALB_0540, pru:PRU_1092, bdo:EL88_07685, rmu:RMDY18_19480, fpr:FP2_02770, fpra:CG447_11805, pth:PTH_0951, ful:C4N20_15045, peo:AS203_09535, kal:KALB_1452, lgo:JCM16774_2166, bis:DXK01_017230, mka:MK0192, bvu:BVU_1468